One subsystem of Oleispira_sp_MAG_02_testmultiplegenomes (TheMEMOLab/SalmonMicrobialGenomeAtlas_SMGA), a genome-scale metabolic model of an organism or community that the file does not name: 7 reactions and 6 genes.

1. glutamate-1-semialdehyde aminotransferase, EC 5.4.3.8
   L-Glutamate 1-semialdehyde ⇌ 5-Amino-4-oxopentanoate  (cytosol)
   Genes: Oleispira_sp._MAG_02__testmultiplegenomes.RAST.CDS.1397

2. Porphobilinogen Synthase, EC 4.2.1.24
   2 5-Amino-4-oxopentanoate → 2 H2O + H+ + Porphobilinogen  (cytosol)
   Genes: Oleispira_sp._MAG_02__testmultiplegenomes.RAST.CDS.2332

3. Hydroxymethylbilane Synthase, EC 2.5.1.61, 4.3.1.8
   H2O + 4 Porphobilinogen → Hydroxymethylbilane + 4 Ammonium  (cytosol)
   Genes: Oleispira_sp._MAG_02__testmultiplegenomes.RAST.CDS.1526

4. Uroporphyrinogen-Iii Synthase, EC 4.2.1.75
   Hydroxymethylbilane → H2O + Uroporphyrinogen III  (cytosol)
   Genes: Oleispira_sp._MAG_02__testmultiplegenomes.RAST.CDS.1525

5. Uroporphyrinogen Decarboxylase (Uroporphyrinogen Iii), EC 4.1.1.37
   4 H+ + Uroporphyrinogen III → 4 CO2 + Coproporphyrinogen III  (cytosol)
   Genes: Oleispira_sp._MAG_02__testmultiplegenomes.RAST.CDS.1662

6. Coproporphyrinogen Oxidase (O2 Required), EC 1.3.3.3
   Coproporphyrinogen III + 2 H+ + O2 → 2 CO2 + 2 H2O + Protoporphyrinogen IX  (cytosol)
   Genes: Oleispira_sp._MAG_02__testmultiplegenomes.RAST.CDS.2183

7. uroporphyrinogen decarboxylase (uroporphyrinogen I)
   UroporphyrinogenI + 4 H+ → 4 CO2 + Coproporphyrinogen I  (cytosol)
   Genes: Oleispira_sp._MAG_02__testmultiplegenomes.RAST.CDS.1662

Genes: Oleispira_sp._MAG_02__testmultiplegenomes.RAST.CDS.2183, Oleispira_sp._MAG_02__testmultiplegenomes.RAST.CDS.1397, Oleispira_sp._MAG_02__testmultiplegenomes.RAST.CDS.1526, Oleispira_sp._MAG_02__testmultiplegenomes.RAST.CDS.2332, Oleispira_sp._MAG_02__testmultiplegenomes.RAST.CDS.1525, Oleispira_sp._MAG_02__testmultiplegenomes.RAST.CDS.1662

Subsystem: Heme synthesis